C5-Branched dibasic acid metabolism - Streptococcus suis 98HAH33 (serotype 2)
KEGG pathway ssv00660
Organism: Streptococcus suis 98HAH33 (serotype 2) (Prokaryotes > Bacteria > Bacilli > Streptococcus)
The steps and any description are KEGG's general ones. This genome's genes are matched to them by orthology.
Class: Metabolism > Carbohydrate metabolism

Isoleucine biosynthesis, pyruvate => 2-oxobutanoate (module M00535, partly present)
(1) Pyruvate => (R)-2-Methylmalate. Reaction R07399. No gene is listed for this step.
(2) (R)-2-Methylmalate <=> 2-Methylmaleate. (R)-2-Methylmalate <=> 2-Methylmaleate + H2O (R03896, EC 4.2.1.35). Catalysed by 3-isopropylmalate/(R)-2-methylmalate dehydratase large subunit: SSU98_1952; 3-isopropylmalate/(R)-2-methylmalate dehydratase small subunit: SSU98_1951.
(3) 2-Methylmaleate <=> D-erythro-3-Methylmalate. 2-Methylmaleate + H2O <=> D-erythro-3-Methylmalate (R03898, EC 4.2.1.35). Catalysed by 3-isopropylmalate/(R)-2-methylmalate dehydratase large subunit: SSU98_1952; 3-isopropylmalate/(R)-2-methylmalate dehydratase small subunit: SSU98_1951.
(4) D-erythro-3-Methylmalate <=> 2-Oxobutanoate. 2-Oxobutanoate + CO2 + NADH + H+ <=> D-erythro-3-Methylmalate + NAD+ (R00994, EC 1.1.1.85). Catalysed by 3-isopropylmalate dehydrogenase: SSU98_1953.

Further reactions
- Pyruvate => (S)-2-Acetolactate. (S)-2-Acetolactate + CO2 <=> 2 Pyruvate (R00226, EC 2.2.1.6). Catalysed by acetolactate synthase I/II/III large subunit: SSU98_1891; acetolactate synthase I/III small subunit: SSU98_1890.
- (S)-2-Acetolactate => (R)-Acetoin. (S)-2-Acetolactate <=> (R)-Acetoin + CO2 (R02948, EC 4.1.1.5). Catalysed by acetolactate decarboxylase: SSU98_1504.

Compounds on the reference map, across all species
Pyruvate; Acetyl-CoA; L-Glutamate; 2-Oxoglutarate; Acetate; Glyoxylate; Propanoyl-CoA; 2-Oxobutanoate; cis-Aconitate; Itaconate; Itaconyl-CoA; 4-Methylene-L-glutamate; (R)-Acetoin; (3S)-Citramalyl-CoA; 4-Methylene-L-glutamine; Mesaconate; 2-Methylmaleate; trans-Aconitate; (R)-2-Methylmalate; (S)-2-Methylmalate; 2-Hydroxyglutarate; Propanoyl phosphate; L-threo-3-Methylaspartate; (S)-2-Acetolactate; L-erythro-3-Methylmalyl-CoA; 2-Methylfumaryl-CoA; L-threo-3-Methylmalate; Methyloxaloacetate; D-threo-3-Methylmalate; D-erythro-3-Methylmalate; Parapyruvate; 4-Hydroxy-4-methylglutamate; 4-Methylene-2-oxoglutarate; 4-Methyl-L-glutamate; 2-Hydroxyparaconate

Related pathways
- Glycolysis / Gluconeogenesis; Citrate cycle (TCA cycle); Alanine, aspartate and glutamate metabolism; Valine, leucine and isoleucine biosynthesis; Pyruvate metabolism; Propanoate metabolism; Nicotinate and nicotinamide metabolism
